Purine metabolism in an organism or community that the file does not name
Subsystem of SRR9206330.asm1 (Gibbons-Lab/2021_microbiome_course_data), a genome-scale metabolic model of an organism or community that the file does not name. It holds 11 reactions and 6 genes.
The model file names no subsystems; reactions are grouped by the subsystem or pathway that their identifiers have in BiGG, VMH, KEGG or MetaCyc, so a group may be only a fragment of its pathway.

- DGDP + H+ + Phosphoenolpyruvate → DGTP + Pyruvate in the cytosol. DGTP:pyruvate 2-O-phosphotransferase, cytosol (EC 2.7.1.40), encoded by k141_202_42.
- ATP + Reduced FMN → DATP + FMN C17H19N4O9P + H2O in the cytosol. ANTDR, encoded by k141_12_155.
- ADP + ATP + 4 H+ → P1,P3-Bis(5-adenosyl) triphosphate + Diphosphate in the cytosol. AP3S, encoded by k141_75_63.
- H2O + P1,P3-Bis(5-adenosyl) triphosphate → ADP + AMP + 5 H+ in the cytosol. TPHAP, no gene assigned.
- Allantoate + H2O ⇌ (-)-Ureidoglycolate + Urea in the cytosol. ATAH_1, no gene assigned.
- ATP + Deoxyguanosine → ADP + DGMP + H+ in the cytosol. Deoxyguanosine kinase (EC 2.7.1.113, 2.7.1.145, 2.7.1.74), encoded by k141_94_53.
- ATP + GTP + 6 H+ → AMP + PppGpp in the cytosol. GDPDPKE, encoded by k141_200_59.
- H2O + PppGpp → GTP + 7 H+ + Diphosphate in the cytosol. PPGPPDPE, encoded by k141_200_59.
- ATP + IDP ⇌ ADP + ITP in the cytosol. Nucleoside diphosphate kinase  ATPIDP (EC 2.7.4.6), encoded by k141_81_38.
- Reduced FMN + GTP → DGTP + FMN C17H19N4O9P + H2O in the cytosol. RNTR2_2, encoded by k141_12_155.
- DADP + H+ + Phosphoenolpyruvate → DATP + Pyruvate in the cytosol. DATP:pyruvate O2-phosphotransferase Purine metabolism EC:2.7.1.40, encoded by k141_202_42.

Genes: k141_202_42, k141_12_155, k141_75_63, k141_94_53, k141_200_59, k141_81_38